One subsystem of LPL_RA7 (Devlin-Moyer/macaw), a genome-scale metabolic model of Lactiplantibacillus plantarum WCFS1: 3 reactions and 3 genes.

1. ornithine carbamoyltransferase;ornithine carbamoyltransferase, catabolic;L-ornithine carbamoyltransferase, EC 2.1.3.3
   carbamoyl phosphate + L-ornithine <=> L-citrulline + H+ + phosphate  (system)
   Genes: lp_0532

2. argininosuccinate synthase;arginosuccinate synthetase, EC 6.3.4.5
   ATP + L-aspartate + L-citrulline => AMP + L-arginino-succinate + diphosphate + H+  (system)
   Genes: lp_0775

3. argininosuccinate lyase;argininosuccinase, EC 4.3.2.1
   L-arginino-succinate <=> L-arginine + fumarate  (system)
   Genes: lp_0776

Genes: lp_0776, lp_0532, lp_0775

Subsystem: urea cycle